NL_bin_23_pep (JianfengLiu1/Biohydrogen_GEMs_iMeta): Glycine and Serine Metabolism
Organism: an organism or community that the file does not name
6 reactions and 6 genes.
The model file names no subsystems; reactions are grouped by the subsystem or pathway that their identifiers have in BiGG, VMH, KEGG or MetaCyc, so a group may be only a fragment of its pathway.

1. 4-hydroxy-L-threonine aldolase (4HTHRA)
   4-Hydroxy-L-threonine <-> Glycolaldehyde + Glycine  (cytosol)
   Genes: NL_bin_23_GM001022

2. Alanine glyoxylate aminotransferase  irreversible (AGTi), EC 2.6.1.44
   L-Alanine + Glyoxylate <-> Glycine + Pyruvate  (cytosol)
   Genes: NL_bin_23_GM000125
   Rhea 24248, 24249; KEGG R00369; MetaNetX MNXR95618

3. Glycine hydroxymethyltransferase, reversible (GHMT2r), EC 2.1.2.1
   L-Serine + 5,6,7,8-Tetrahydrofolate <-> Glycine + H2O + 5,10-Methylenetetrahydrofolate  (cytosol)
   Genes: NL_bin_23_GM000260
   Rhea 15481, 15482; KEGG R00945; MetaNetX MNXR100142

4. Homoserine dehydrogenase  NADH   irreversible (HSDxi), EC 1.1.1.3
   L-Aspartate 4-semialdehyde + H+ + NADH -> L-Homoserine + NAD+  (cytosol)
   Rhea 15757, 15758; KEGG R01773; MetaNetX MNXR100735

5. Phosphoglycerate dehydrogenase (PGCD), EC 1.1.1.95
   3-Phospho-D-glycerate + NAD+ -> 3-Phosphohydroxypyruvate + H+ + NADH  (cytosol)
   Genes: NL_bin_23_GM000202 or NL_bin_23_GM000349 or NL_bin_23_GM000361
   Rhea 12641, 12642; KEGG R01513; MetaNetX MNXR102527

6. D-serine deaminase (SERD_D), EC 4.3.1.18
   D-Serine -> Ammonium + Pyruvate  (cytosol)
   Rhea 13977, 13978; KEGG R00221; MetaNetX MNXR104338